One subsystem of Methanobrevibacter_smithii_ATCC_35061_SEED_model (Waschina/gapseqEval), a genome-scale metabolic model of Methanobrevibacter smithii ATCC 35061: 3 reactions and 1 gene.
The model file names no subsystems; reactions are grouped by the subsystem or pathway that their identifiers have in BiGG, VMH, KEGG or MetaCyc, so a group may be only a fragment of its pathway.

1. beta alanyl CoA ammonia lyase acryloyl CoA forming, EC 4.3.1.6
   beta-Alanyl-CoA ⇌ NH3 + Acrylyl-CoA  (cytosol_0)
   Genes: fig|420247.28.peg.196

2. L aspartate 1 carboxy lyase beta alanine forming, EC 4.1.1.11, 4.1.1.15
   H+ + L-Aspartate → CO2 + beta-Alanine  (cytosol_0)
   Genes: unknown gene

3. Pantoate beta alanine ligase AMP forming, EC 6.3.2.1
   beta-Alanine + Pantoate + ATP → 2 H+ + AMP + PPi + PAN  (cytosol_0)
   Genes: unknown gene

Subsystem: beta-Alanine metabolism